Methionine and cysteine metabolism in Escherichia coli M605
Subsystem of AGORA2 Escherichia coli M605, a genome-scale metabolic model of Escherichia coli M605, version 2.01. It holds 30 reactions and 40 genes.

- L-homoserine + Succinyl-CoA → CoA + O-Succinyl-L-homoserine in the cytosol. homoserine O-succinyltransferase (EC 2.3.1.46), encoded by 656417.3.4927.peg.
- L-cysteine + O-Succinyl-L-homoserine ⇌ L-cystathionine + H+ + Succinate in the cytosol. O-succinylhomoserine lyase reversible (EC 4.2.99.9), encoded by ECIG_RS04005 or WP_000197203.1.
- L-cystathionine + H2O → L-homocysteine + Ammonium + Pyruvate in the cytosol. cystathionine b-lyase (EC 4.4.1.8), encoded by 656417.3.3828_18.peg.
- S-Adenosyl-L-homocysteine + H2O ⇌ Adenosine + L-homocysteine in the cytosol. Adenosylhomocysteinase (EC 3.3.1.1), encoded by ECIG_RS04555 or WP_001007140.1.
- L-homocysteine + L-serine → L-cystathionine + H2O in the cytosol. Cystathionine Beta-Synthase (EC 4.2.1.22), encoded by 656417.3.3097_5.peg or 656417.3.3104_7.peg.
- 5-Methyltetrahydrofolate + L-homocysteine → H+ + L-methionine + 5,6,7,8-Tetrahydrofolate in the cytosol. Methionine Synthase (EC 2.1.1.13), encoded by 656417.3.4933.peg.
- ATP + H2O + L-methionine → S-Adenosyl-L-methionine + phosphate + Diphosphate in the cytosol. Methionine Adenosyltransferase (EC 2.5.1.6), encoded by ECIG_RS09190.
- 5 Methyltetrahydropteroyltri L glutamate + S-Adenosyl-L-homocysteine + H+ ⇌ S-Adenosyl-L-methionine + Tetrahydropteroyltri L glutamate in the cytosol. Methyltransferase (EC 2.1.1.-), encoded by ECIG_RS04615.
- S-Adenosyl-L-methionine + (S)-Coclaurine ⇌ S-Adenosyl-L-homocysteine + H+ + (S)-N-Methylcoclaurine in the cytosol. S-adenosyl-L-methionine:(S)-coclaurine-N-methyltransferase, encoded by ECIG_RS16765 or WP_001286540.1.
- S-Adenosyl-L-homocysteine + H2O ⇌ Adenine + S-Ribosyl-L-homocysteine in the cytosol. S-adenosylhomocysteine nucleosidase reversible (EC 3.2.2.9), encoded by ECIG_RS24350 and ECIG_RS24350.
- S-Ribosyl-L-homocysteine → 4,5-dihydroxy-2,3-pentanedione + L-homocysteine in the cytosol. S-ribosylhomocysteine cleavage enzyme (EC 4.4.1.21), encoded by WP_001130208.1 or ECIG_RS10515.
- 5 Methyltetrahydropteroyltri L glutamate + L-homocysteine → L-methionine + Tetrahydropteroyltri L glutamate in the cytosol. 5 methyltetrahydropteroyltriglutamate homocysteine S methyltransferase (EC 2.1.1.14), encoded by 656417.3.4717_18.peg.
- H2O + L-methionine → 2-Oxobutanoate + Methanethiol + Ammonium in the cytosol. methionine g lyase (EC 4.4.1.11), encoded by ECIG_RS14615.
- H2O + O-Succinyl-L-homoserine ⇌ 2-Oxobutanoate + H+ + Ammonium + Succinate in the cytosol. O-succinylhomoserine lyase (elimination), reversible (EC 4.2.99.9), encoded by WP_000197203.1 or ECIG_RS04005.
- L-methionine ⇌ 2-Aminobut-2-enoate + Methanethiol in the cytosol. L-methionine methanethiol-lyase, encoded by ECIG_RS14615.
- L-Methionine Sulfoxide + Reduced thioredoxin ⇌ H2O + L-methionine + Oxidized thioredoxin in the cytosol. L-methionine-S-oxide reductase, reversible (EC 1.8.4.13, 1.8.4.14), encoded by ECIG_RS01515.
- O-Acetyl-L-serine + Reduced thioredoxin + thiosulfate(2-) ⇌ Acetate + L-cysteine + H+ + Sulfite + Oxidized thioredoxin in the cytosol. cysteine synthase (Thiosulfate) (EC 2.5.1.47), encoded by ECIG_RS12050.
- L-cysteine + H2O → Hydrogen sulfide + Ammonium + Pyruvate in the cytosol. Cysteine Desulfhydrase (EC 4.4.1.1), encoded by ECIG_RS08705.
- O-Acetyl-L-serine + Hydrogen sulfide → Acetate + L-cysteine + H+ in the cytosol. cysteine synthase (EC 2.5.1.47), encoded by 656417.3.3097_5.peg or 656417.3.3104_7.peg.
- 2-Oxoglutarate + L-cysteine ⇌ L-glutamate + 3-mercaptopyruvate in the cytosol. Cysteine Transaminase (EC 2.6.1.1, 2.6.1.3), encoded by WP_000612050.1.
- 2-keto-4-methylthiobutyrate + L-glutamate → 2-Oxoglutarate + L-methionine in the cytosol. 2-keto-4-methylthiobutyrate transamination (EC 2.6.1.5, 2.6.1.57), encoded by ECIG_RS22275.
- 3-mercaptopyruvate + Sulfite → Pyruvate + thiosulfate(2-) in the cytosol. 3-Mercaptopyruvate:Cyanide Sulfurtransferase (EC 2.8.1.2), encoded by ECIG_RS21195 or WP_000951213.1.
- 3-Sulfolactate ⇌ H+ + Pyruvate + Sulfite in the cytosol. 3-sulfolactate bisulfite-lyase, encoded by ECIG_RS16295 or WP_001237802.1.
- 3-Mercaptolactate + NAD+ ⇌ H+ + 3-mercaptopyruvate + NADH in the cytosol. 3-Mercaptolactate:NAD+ Oxidoreductase (EC 1.1.1.27), encoded by ECIG_RS05760.
- hydrogen cyanide + 3-mercaptopyruvate → H+ + Pyruvate + thiocyanate in the cytosol. 3-Mercaptopyruvate Sulfurtransferase (EC 2.8.1.2), encoded by ECIG_RS21195 or WP_000951213.1.
- O-Acetyl-L-homoserine + L-cysteine → Acetate + L-cystathionine + H+ in the cytosol. O-Acetyl-L-homoserine succinate-lyase (adding cysteine) (EC 2.5.1.48), encoded by 656417.3.4855.peg.
- 3 S-Adenosyl-L-methionine ⇌ 3 5-Methylthioadenosine + 4 H+ + Nicotianamine in the cytosol. S-adenosyl-L-methionine:S-adenosyl-L-methionine 3-amino-3-carboxypropyltransferase, encoded by ECIG_RS12050.
- Phosphoadenosine phosphosulfate + Reduced thioredoxin → 2 H+ + adenosine 3,5-bismonophosphate(4-) + Sulfite + Oxidized thioredoxin in the cytosol. RE3009C, encoded by (ECIG_RS10170 and unknown gene) or (WP_000526467.1 or WP_000213028.1 or WP_000534670.1).
- Acetyl-CoA + L-serine → O-Acetyl-L-serine + CoA in the cytosol. Serine acetyltransferase (EC 2.3.1.30), encoded by 656417.3.4481_1.peg or 656417.3.479_4.peg.
- L-serine → Ammonium + Pyruvate in the cytosol. L-Serine Ammonia-Lyase Ec:4.3.1.17, encoded by WP_000624295.1 or WP_000622122.1 or ((ECIG_RS09970 or ECIG_RS08145 or ECIG_RS15525) and (ECIG_RS08145 or ECIG_RS15525 or ECIG_RS09970)).